One subsystem of PS_utrecht_gapfilled_RCH2-oxoglutarate (NJPBioInfoProjects/bf768_final_project_psimiae_database), a genome-scale metabolic model of an organism or community that the file does not name: 3 reactions and 3 genes.
The model file names no subsystems; reactions are grouped by the subsystem or pathway that their identifiers have in BiGG, VMH, KEGG or MetaCyc, so a group may be only a fragment of its pathway.

1. adenosine 3',5'-bisphosphate,sulfite:oxidized-thioredoxin oxidoreductase (3'-phosphoadenosine-5'-phosphosulfate -forming), EC 1.8.4.8
   3-phosphoadenylylsulfate + trdrd => Adenosine 3-5-bisphosphate + H+ + Sulfite + trdox  (cytosol)
   Genes: PS417_25285 and PS417_12085 and PS417_27375
   KEGG R02021; MetaNetX MNXR102376

2. L-homocysteine hydrogen-sulfide-lyase (deaminating; 2-oxobutanoate-forming), EC 4.4.1.2
   NH3 + H2S + H+ + 2-Oxobutyrate => Homocysteine + H2O  (cytosol)
   Rhea 14502, 14504; KEGG R01283; MetaNetX MNXR139032, MNXR106902

3. Adenylylsulfate sulfohydrolase, EC 3.6.2.1
   Sulfate + AMP + 2 H+ => H2O + APS  (cytosol)
   Rhea 17044, 17042; KEGG R00531; MetaNetX MNXR106564

Subsystem: Sulfur metabolism